Mycolic acid biosynthesis - Streptomyces sp. F41
KEGG pathway stfi00074
Organism: Streptomyces sp. F41 (Prokaryotes > Bacteria > Actinomycetota > Streptomyces)
The steps and any description are KEGG's general ones. This genome's genes are matched to them by orthology.
Only part of this genome's gene assignments is listed here.
Class: Metabolism > Lipid metabolism

Mycolic acids are alpha-alkyl, beta-hydroxy long-chain fatty acids, which are essential components of the cell walls of mycobacteria and related bacteria such as Nocardia and Rhodococcus. The structures of mycolic acids are composed of a meromycolic chain and an alpha-branch. Functional groups and carbon chain lengths vary depending on the genus, species and strain levels of bacteria. Corynebacteria also synthesize mycolic acids, called corynomycolic acids, which are shorter and less modified than mycobacterial mycolic acids. In mycobacteria, the biosynthetic pathway starts with de novo synthesis and elongation of fatty acids by FAS I and FAS II, respectively. FAS II products undergo further elongation, desaturation and modification to produce meromycolic acids, while carboxylation of very-long-chain acyl-CoA further elongated by FAS I yields carboxyacyl-CoA (alpha-branch). Mycolic beta-ketoester formed by condensation of the activated meromycolic chain and the carboxylated acyl chain, upon reduction, leads to the mature mycolate, TMM (trehalose monomycolate). Mycolyltransferase (Ag85) then catalyzes the transfer of a mycolate from TMM to the cell wall arabinogalactan and to other TMMs to form mAGP and TDM (trehalose dimycolate), respectively.

Reactions:
- Long-chain trans-2-enoyl-[acyl-carrier protein] => Long-chain acyl-[acyl-carrier protein]. Long-chain acyl-[acyl-carrier protein] + NAD+ <=> Long-chain trans-2-enoyl-[acyl-carrier protein] + NADH + H+ (R13261, EC 1.3.1.118). Catalysed by meromycolic acid enoyl-[acyl-carrier protein] reductase: fabI (WID27_30330).
- Very-long-chain trans-2-enoyl-[acyl-carrier protein] => Very-long-chain acyl-[acyl-carrier protein]. Very-long-chain acyl-[acyl-carrier protein] + NAD+ <=> Very-long-chain trans-2-enoyl-[acyl-carrier protein] + NADH + H+ (R13265, EC 1.3.1.118). Catalysed by meromycolic acid enoyl-[acyl-carrier protein] reductase: fabI.
- Ultra-long-chain mono-unsaturated trans-2-enoyl-[acyl-carrier protein] => Ultra-long-chain mono-unsaturated acyl-[acyl-carrier protein]. Ultra-long-chain mono-unsaturated acyl-[acyl-carrier protein] + NAD+ <=> Ultra-long-chain mono-unsaturated trans-2-enoyl-[acyl-carrier protein] + NADH + H+ (R13269, EC 1.3.1.118). Catalysed by meromycolic acid enoyl-[acyl-carrier protein] reductase: fabI.
- Ultra-long-chain di-unsaturated trans-2-enoyl-[acyl-carrier protein] => Ultra-long-chain di-unsaturated acyl-[acyl-carrier protein]. Ultra-long-chain di-unsaturated acyl-[acyl-carrier protein] + NAD+ <=> Ultra-long-chain di-unsaturated trans-2-enoyl-[acyl-carrier protein] + NADH + H+ (R13273, EC 1.3.1.118). Catalysed by meromycolic acid enoyl-[acyl-carrier protein] reductase: fabI.
